Methylglyoxal Metabolism in Bacteroides nordii CL02T12C05
Subsystem of EMBL GEMs Bacteroides nordii CL02T12C05, a genome-scale metabolic model of Bacteroides nordii CL02T12C05. It holds 5 reactions and 6 genes.
The model file names no subsystems; reactions are grouped by the subsystem or pathway that their identifiers have in BiGG, VMH, KEGG or MetaCyc, so a group may be only a fragment of its pathway.

reaction | equation | compartment | EC | gene rule | PMID
Lacaldehyde reductase (R-propane-1,2-diol forming) | H+ + D-Lactaldehyde + Nicotinamide adenine dinucleotide - reduced <=> (R)-Propane-1,2-diol + Nicotinamide adenine dinucleotide | cytosol | 1.1.1.77 | fucO | -
Methylglyoxal synthase | Dihydroxyacetone phosphate => Methylglyoxal + Phosphate | cytosol | 4.2.3.3 | K8P02_RS07545 or K8P02_RS13745 (can also be spontaneous) | -
Aldose reductase (methylglyoxal) | H+ + Methylglyoxal + Nicotinamide adenine dinucleotide phosphate - reduced => Acetol + Nicotinamide adenine dinucleotide phosphate | cytosol | 1.1.1.- | K8P02_RS00720 | -
Lactoylglutathione lyase | Reduced glutathione + Methylglyoxal => (R)-S-Lactoylglutathione | cytosol | 4.4.1.5 | K8P02_RS11570 | -
Hydroxyacylglutathione hydrolase | H2O + (R)-S-Lactoylglutathione => Reduced glutathione + H+ + D-Lactate | cytosol | 3.1.2.6 | K8P02_RS08575 | -

Genes: K8P02_RS00720, K8P02_RS08575, fucO, K8P02_RS11570, K8P02_RS07545, K8P02_RS13745